1_base (AuReMe/MeneVal): glycine betaine degradation I
Organism: an organism or community that the file does not name
4 reactions and 4 genes.

1. Serine hydroxymethyltransferase (GLYOHMETRANS-RXN)
   L-serine + a tetrahydrofolate ⇌ a 5,10-methylenetetrahydrofolate + glycine + H2O  (cytosol)
   Genes: c3073

2. L-serine dehydratase 2 (RXN-15125)
   L-serine → H2O + 2-aminoprop-2-enoate  (cytosol)
   Genes: (c3870) or (c3365) or (c2219)

3. RXN-15124
   2-aminoprop-2-enoate → 2-iminopropanoate  (cytosol)

4. RXN-15127
   2-iminopropanoate + H2O → pyruvate + ammonium  (cytosol)